AGORA2 Staphylococcus aureus HI049: genome-scale metabolic model of Staphylococcus aureus HI049 (version 2.01)
AGORA2 reconstructs the metabolism of human-associated microbes: drafts from KBase/ModelSEED refined with the DEMETER pipeline (Heinken et al. 2023, PMID 36658342).

The model has 1412 reactions, 1178 metabolites and 846 genes. Metabolites by compartment: cytosol 1010, extracellular space 168.

Subsystems (reactions, genes):
- Transport, extracellular: 192, 151
- Exchange/demand reaction: 186, 111
- Glycerophospholipid metabolism: 158, 24
- Fatty acid synthesis: 124, 11
- Cell wall biosynthesis: 71, 33
- Nucleotide interconversion: 67, 30
- Valine, leucine, and isoleucine metabolism: 33, 26
- Glycolysis/gluconeogenesis: 33, 33
- Arginine and proline metabolism: 27, 30
- Ubiquinone and other terpenoid-quinone biosynthesis: 24, 11
- Folate metabolism: 24, 18
- Pyrimidine synthesis: 23, 14
- Pyruvate metabolism: 22, 27
- Glycine, serine, alanine, and threonine metabolism: 22, 23
- Citric acid cycle: 21, 21
- Pentose phosphate pathway: 20, 19
- Methionine and cysteine metabolism: 19, 21
- Peptide metabolism: 18, 3
- Histidine metabolism: 17, 17
- Reactions with no subsystem: 15, 21
- Vitamin B2 metabolism: 14, 13
- Aminosugar metabolism: 13, 16
- Vitamin B12 metabolism: 11, 3
- CoA synthesis: 11, 11
- Purine synthesis: 11, 11
- Phenylalanine metabolism: 11, 11
- Purine catabolism: 10, 9
- Heme synthesis: 10, 10
- Pyrimidine catabolism: 10, 4
- NAD metabolism: 10, 8
- Galactose metabolism: 9, 6
- Tryptophan metabolism: 9, 14
- Fatty acid oxidation: 9, 8
- Glutamate metabolism: 9, 10
- Thiamine metabolism: 9, 9
- Lysine metabolism: 8, 9
- Alanine and aspartate metabolism: 8, 8
- Drug metabolism: 7, 4
- Terpenoid backbone biosynthesis: 7, 5
- Glyoxylate and dicarboxylate metabolism: 7, 9
- Glutathione metabolism: 6, 4
- Urea cycle: 6, 8
- Cholesterol metabolism: 6, 5
- Fructose and mannose metabolism: 6, 6
- Propanoate metabolism: 5, 7
- Butanoate metabolism: 5, 5
- Biotin metabolism: 5, 6
- Squalene and cholesterol synthesis: 5, 6
- Starch and sucrose metabolism: 5, 3
- Unassigned: 5, 4
- Beta-alanine metabolism: 4, 3
- Nucleotide salvage pathway: 4, 4
- Vitamin B6 metabolism: 3, 4
- Pentose and glucuronate interconversions: 3, 3
- Tetrahydrobiopterin metabolism: 3, 2
- Naphthalene degradation: 3, 1
- Inositol phosphate metabolism: 3, 1
- Tyrosine metabolism: 3, 4
- ROS detoxification: 3, 8
- Polycyclic aromatic hydrocarbon degradation: 2, 1
- Aminobenzoate degradation: 2, 2
- Methane metabolism: 2, 2
- Oxidative phosphorylation: 2, 5
- tRNA Charging: 2, 2
- Nitrogen metabolism: 2, 1
- Sulfur metabolism: 2, 4
- Benzoate degradation: 1, 1
- Miscellaneous: 1, 0
- Selenoamino acid metabolism: 1, 1
- Biosynthesis of siderophore group nonribosomal peptides: 1, 1
- Lipoate metabolism: 1, 2
- Others: 1, 1